One subsystem of AGORA2 Parabacteroides sp HGS0025, a genome-scale metabolic model of Parabacteroides sp HGS0025, version 2.01: 15 reactions and 22 genes.
Reactions are grouped by the subsystem they have in other AGORA2 strains.

- D-Fructose 1-phosphate ⇌ Dihydroxyacetone phosphate + D-Glyceraldehyde in the cytoplasm. D-Fructose 1-Phosphate D-Glyceraldehyde-3-Phosphate-Lyase (EC 4.1.2.13), encoded by HMPREF1212_RS04155.
- L-Rhamnulose 1-phosphate ⇌ Dihydroxyacetone phosphate + (S)-lactaldehyde in the cytoplasm. Rhamnulose-1-phosphate aldolase (EC 4.1.2.19), encoded by HMPREF1212_RS12190.
- L-fucose ⇌ L-fuculose in the cytoplasm. L-fucose isomerase (EC 5.3.1.25), encoded by HMPREF1212_RS15130.
- ATP + D-Mannose → ADP + proton + D-Mannose 6-phosphate in the cytoplasm. Hexokinase (D-Mannose:ATP) (EC 2.7.1.1, 2.7.1.7), encoded by HMPREF1212_RS19385.
- D-Mannose 6-phosphate ⇌ D-Fructose 6-phosphate in the cytoplasm. Mannose-6-Phosphate Isomerase (EC 5.3.1.8), encoded by HMPREF1212_RS07000.
- D-Mannose 1-phosphate ⇌ D-Mannose 6-phosphate in the cytoplasm. Phosphomannomutase (EC 5.4.2.8), encoded by HMPREF1212_RS06875.
- GTP + proton + D-Mannose 1-phosphate → GDP-alpha-D-mannose(2-) + Diphosphate in the cytoplasm. mannose-1-phosphate guanylyltransferase (EC 2.7.7.13), encoded by HMPREF1212_RS19525.
- GDP-alpha-D-mannose(2-) → GDP-4-dehydro-6-deoxy-alpha-D-mannose(2-) + Water in the cytoplasm. GDP-D-Mannose Dehydratase (EC 4.2.1.47), encoded by HMPREF1212_RS08510.
- GDP-4-dehydro-6-deoxy-alpha-D-mannose(2-) + proton + Nicotinamide adenine dinucleotide phosphate - reduced → GDP-L-fucose(2-) + Nicotinamide adenine dinucleotide phosphate in the cytoplasm. GDP-L-Fucose Synthase (EC 1.1.1.271), encoded by HMPREF1212_RS08505.
- GDP + proton + D-Mannose 1-phosphate → GDP-alpha-D-mannose(2-) + hydrogenphosphate in the cytoplasm. Mannose-1-Phosphate Guanylyltransferase (GDP) (EC 2.7.7.22), encoded by HMPREF1212_RS19525.
- Water + mannotriose (beta-1,4) ⇌ D-Galactose + Melibiose in the cytoplasm. Alpha-galactosidase (EC 3.2.1.22), encoded by HMPREF1212_RS23365 or HMPREF1212_RS11660 or HMPREF1212_RS20530 or HMPREF1212_RS05680 or HMPREF1212_RS22155 or HMPREF1212_RS05715 or HMPREF1212_RS22160.
- L-Rhamnose ⇌ L-Rhamnulose in the cytoplasm. L-rhamnose isomerase (EC 5.3.1.14), encoded by HMPREF1212_RS12200.
- ATP + L-Rhamnulose → ADP + proton + L-Rhamnulose 1-phosphate in the cytoplasm. rhamnulokinase (EC 2.7.1.5), encoded by HMPREF1212_RS12205.
- D-glucose ⇌ D-Fructose in the cytoplasm. xylose isomerase (EC 5.3.1.5), encoded by HMPREF1212_RS07245.
- ATP + D-Fructose → ADP + D-Fructose 6-phosphate + proton in the cytoplasm. Hexokinase (D-Fructose:ATP) (EC 2.7.1.1, 2.7.1.4), encoded by HMPREF1212_RS20485 or HMPREF1212_RS05570 or HMPREF1212_RS18925.

Genes: HMPREF1212_RS04155, HMPREF1212_RS15130, HMPREF1212_RS08505, HMPREF1212_RS08510, HMPREF1212_RS19385, HMPREF1212_RS20485, HMPREF1212_RS05570, HMPREF1212_RS18925, HMPREF1212_RS19525, HMPREF1212_RS07000, HMPREF1212_RS23365, HMPREF1212_RS11660, HMPREF1212_RS20530, HMPREF1212_RS05680, HMPREF1212_RS22155, HMPREF1212_RS05715, HMPREF1212_RS22160, HMPREF1212_RS06875, HMPREF1212_RS12200, HMPREF1212_RS12205, HMPREF1212_RS12190, HMPREF1212_RS07245

Subsystem: Fructose and mannose metabolism